Cardiolipin Biosynthesis CL(i-14:0/i-17:0/i-22:0/i-22:0) (PW550032)

Organism: Mus musculus
Category: Metabolic
Propagated by homology from PW477605

Summary
Cardiolipin (CL) is an important component of the inner mitochondrial membrane where it constitutes about 20% of the total lipid composition. It is essential for the optimal function of numerous enzymes that are involved in mitochondrial energy metabolism (Wikipedia). Cardiolipin biosynthesis occurs mainly in the mitochondria, but there also exists an alternative synthesis route for CDP-diacylglycerol that takes place in the endoplasmic reticulum. This second route may supplement this pathway. All membrane-localized enzymes are coloured dark green in the image. First, dihydroxyacetone phosphate (or glycerone phosphate) from glycolysis is used by the cytosolic enzyme glycerol-3-phosphate dehydrogenase [NAD(+)] to synthesize sn-glycerol 3-phosphate. Second, the mitochondrial outer membrane enzyme glycerol-3-phosphate acyltransferase esterifies an acyl-group to the sn-1 position of sn-glycerol 3-phosphate to form 1-acyl-sn-glycerol 3-phosphate (lysophosphatidic acid or LPA). Third, the enzyme 1-acyl-sn-glycerol-3-phosphate acyltransferase converts LPA into phosphatidic acid (PA or 1,2-diacyl-sn-glycerol 3-phosphate) by esterifying an acyl-group to the sn-2 position of the glycerol backbone. PA is then transferred to the inner mitochondrial membrane to continue cardiolipin synthesis. Fourth, magnesium-dependent phosphatidate cytidylyltransferase catalyzes the conversion of PA into CDP-diacylglycerol. Fifth, CDP-diacylglycerol--glycerol-3-phosphate 3-phosphatidyltransferase synthesizes phosphatidylglycerophosphate (PGP). Sixth, phosphatidylglycerophosphatase and protein-tyrosine phosphatase dephosphorylates PGP to form phosphatidylglycerol (PG). Last, cardiolipin synthase catalyzes the synthesis of cardiolipin by transferring a phosphatidyl group from a second CDP-diacylglycerol to PG. It requires a divalent metal cation cofactor.

Proteins
Glycerol-3-phosphate dehydrogenase [NAD(+)], cytoplasmic (Gpd1, P13707); Glycerol-3-phosphate dehydrogenase [NAD(+)], cytoplasmic (Gpd1, Q5DTS5); 1-Acyl-sn-glycerol-3-phosphate acyltransferase epsilon (Agpat5, Q9D1E8); 1-acyl-sn-glycerol-3-phosphate acyltransferase epsilon (Agpat5, Q8CGN6); Phosphatidate cytidylyltransferase 2 (Cds2, Q99L43); Phosphatidate cytidylyltransferase 2 (Cds2, Q6NSU1); CDP-diacylglycerol--glycerol-3-phosphate 3-phosphatidyltransferase, mitochondrial (Pgs1, Q8BHF7); CDP-diacylglycerol--glycerol-3-phosphate 3-phosphatidyltransferase, mitochondrial (Pgs1, Q8R4R7); Phosphatidylglycerophosphatase and protein-tyrosine phosphatase 1 (Ptpmt1, Q66GT5); Phosphatidylglycerophosphatase and protein-tyrosine phosphatase 1 (Ptpmt1, Q9D622); Glycerol-3-phosphate acyltransferase; Cardiolipin synthase

Genes in the diagram
Gpam, Crls1

Metabolites
CDP-DG(i-14:0/i-17:0); CDP-DG(i-22:0/i-22:0); Coenzyme A; Cytidine monophosphate; Cytidine triphosphate; Dihydroxyacetone phosphate; Glycerol 3-phosphate; Hydrogen Ion; Isoheptadecanoyl-CoA; Isotetradecanoyl-CoA; LysoPA(i-14:0/0:0); NAD; NADH; PA(i-14:0/i-17:0); PG(16:0/16:0); PGP(i-14:0/i-17:0); Phosphate; Pyrophosphate; Water

Reactions among these elements
1. Dihydroxyacetone phosphate + NADH => Glycerol 3-phosphate + NAD; catalyst: Glycerol-3-phosphate dehydrogenase [NAD(+)], cytoplasmic (Gpd1)
2. Isotetradecanoyl-CoA + Glycerol 3-phosphate => Coenzyme A + LysoPA(i-14:0/0:0); catalyst: Glycerol-3-phosphate acyltransferase
3. LysoPA(i-14:0/0:0) + Isoheptadecanoyl-CoA => PA(i-14:0/i-17:0) + Coenzyme A; catalyst: 1-Acyl-sn-glycerol-3-phosphate acyltransferase epsilon
4. Cytidine triphosphate + PA(i-14:0/i-17:0) => Pyrophosphate + CDP-DG(i-14:0/i-17:0); catalyst: Phosphatidate cytidylyltransferase 2
5. CDP-DG(i-14:0/i-17:0) + Glycerol 3-phosphate => PGP(i-14:0/i-17:0) + Cytidine monophosphate; catalyst: CDP-diacylglycerol--glycerol-3-phosphate 3-phosphatidyltransferase, mitochondrial